Model Exported from COBRA Toolbox (segrelab/Prochlorococcus_Model): Exchange and demand reactions
Organism: Prochlorococcus marinus subsp. pastoris str. CCMP1986
22 reactions.

Boundary reactions, extracellular, leaves the system: Acetate; Citrate; Formate; Pyruvate; Fumarate; Glutathione; 4_Methyl_2_oxopentanoate; Pantothenate; Succinate; Thymidine; Xanthosine; 4_Aminobenzoate; 5_Methylthioadenosine; Adenine; Dethiobiotin; Guanine; Guanosine; Putrescine; Spermidine; 4_Hydroxybenzoate; Ethanol; S_Malate.